Folate metabolism in Citrobacter sp. 30_2
Subsystem of AGORA 1.03 Citrobacter sp. 30_2, a genome-scale metabolic model of Citrobacter sp. 30_2. It holds 27 reactions and 17 genes.

1. 4-amino-4-deoxychorismate synthase (ADCS), EC 2.6.1.85
   chorismate + L-glutamine → 4-amino-4-deoxychorismate + L-glutamate(1-)  (cytosol)
   Genes: 469595.3.peg.111 or 469595.3.peg.238 or 469595.3.peg.3590

2. 4-aminobenzoate synthase (ADCL), EC 4.1.3.38
   4-amino-4-deoxychorismate → 4-Aminobenzoate + H+ + pyruvate  (cytosol)
   Genes: 469595.3.peg.1701

3. dihydropteroate synthase (DHPS)
   2-Amino-4-hydroxy-6-hydroxymethyl-7,8-dihydropteridine + 4-Aminobenzoate → Dihydropteroate + H2O  (cytosol)
   Genes: 469595.3.peg.2980

4. dihydrofolate synthase (DHFS), EC 6.3.2.12, 6.3.2.17
   ATP + Dihydropteroate + L-glutamate(1-) → ADP + 7,8-Dihydrofolate + H+ + phosphate  (cytosol)
   Genes: 469595.3.peg.742

5. dihydrofolate reductase (DHFOR2)
   7,8-Dihydrofolate + NADP+ ⇌ Folate + NADPH  (cytosol)
   Genes: 469595.3.peg.2101 or 469595.3.peg.3358

6. Dihydrofolate Reductase (DHFR), EC 1.5.1.3
   7,8-Dihydrofolate + H+ + NADPH ⇌ NADP+ + 5,6,7,8-Tetrahydrofolate  (cytosol)
   Genes: 469595.3.peg.2101 or 469595.3.peg.3358

7. Folylpolyglutamate Synthetase (FPGS)
   ATP + 4 L-glutamate(1-) + 5,6,7,8-Tetrahydrofolate → pentaglutamyl folate (THF) + ADP + 3 H2O + H+ + phosphate  (cytosol)
   Genes: 469595.3.peg.742

8. TetrahydrofolateL-glutamate gamma-ligase (ADP-forming) (FPGS_tm), EC 6.3.2.17
   ATP + L-glutamate(1-) + 5,6,7,8-Tetrahydrofolate → ADP + H+ + phosphate + Tetrahydrofolyl-[Glu](2)  (cytosol)
   Genes: 469595.3.peg.742

9. dihydropteroate synthase (DHPS2), EC 2.5.1.15
   4-Aminobenzoate + 6-hydroxymethyl-dihydropterin pyrophosphate → Dihydropteroate + Diphosphate  (cytosol)
   Genes: 469595.3.peg.2980

10. dihydropteroate synthase (FOLD3), EC 2.5.1.15
   2-Amino-4-hydroxy-6-hydroxymethyl-7,8-dihydropteridine diphosphate + 4-Aminobenzoate → Dihydropteroate + Diphosphate  (cytosol)
   Genes: 469595.3.peg.2980

11. Folylpolyglutamate Synthetase (10Fthf) (FPGS7)
   10-Formyltetrahydrofolate + ATP + 4 L-glutamate(1-) → 10-formyltetrahydrofolate-[Glu](5) + ADP + 3 H2O + H+ + phosphate  (cytosol)
   Genes: 469595.3.peg.742

12. alkaline phosphatase (Dihydroneopterin) (AKP1), EC 3.1.3.1
   7,8-dihydroneopterin 3-triphosphate(4-) + 3 H2O → Dihydroneopterin + 2 H+ + 3 phosphate  (cytosol)
   Genes: 469595.3.peg.1024

13. dihydroneopterin aldolase (DHNPA)
   Dihydroneopterin → 2-Amino-4-hydroxy-6-hydroxymethyl-7,8-dihydropteridine + glycolaldehyde  (cytosol)
   Genes: 469595.3.peg.2861

14. 2-amino-4-hydroxy-6-hydroxymethyldihydropteridine diphosphokinase (HPPK)
   2-Amino-4-hydroxy-6-hydroxymethyl-7,8-dihydropteridine + ATP → 2-Amino-4-hydroxy-6-hydroxymethyl-7,8-dihydropteridine diphosphate + AMP + H+  (cytosol)
   Genes: 469595.3.peg.3457

15. dihydroneopterin aldolase (DHNPA2)
   Dihydroneopterin → 6-hydroxymethyl dihydropterin + glycolaldehyde  (cytosol)
   Genes: 469595.3.peg.2861

16. 6-hydroxymethyl-dihydropterin pyrophosphokinase (HPPK2), EC 2.7.6.3
   6-hydroxymethyl dihydropterin + ATP → 6-hydroxymethyl-dihydropterin pyrophosphate + AMP + H+  (cytosol)
   Genes: 469595.3.peg.3457

17. Dihydroneopterin triphosphate pyrophosphatase (DNTPPA), EC 3.6.1.67
   7,8-dihydroneopterin 3-triphosphate(4-) + H2O → Dihydroneopterin monophosphate + H+ + Diphosphate  (cytosol)
   Genes: 469595.3.peg.293

18. 5-Formethyltetrahydrofolate Cyclo-Ligase (FTHFCL), EC 6.3.3.2
   5-formyltetrahydrofolate(2-) + ATP → ADP + 5,10-Methenyltetrahydrofolate + phosphate  (cytosol)
   Genes: 469595.3.peg.2735

19. Methenyltetrahydrofolate Cyclohydrolase (MTHFC), EC 1.5.1.15, 3.5.4.9
   H2O + 5,10-Methenyltetrahydrofolate ⇌ 10-Formyltetrahydrofolate + H+  (cytosol)
   Genes: 469595.3.peg.1173

20. formyltetrahydrofolate deformylase (FTHFD), EC 3.5.1.10
   10-Formyltetrahydrofolate + H2O → Formate + H+ + 5,6,7,8-Tetrahydrofolate  (cytosol)
   Genes: 469595.3.peg.142

21. Methylenetetrahydrofolate Dehydrogenase (NADP) (MTHFD), EC 1.5.1.5
   5,10-Methylenetetrahydrofolate + NADP+ ⇌ 5,10-Methenyltetrahydrofolate + NADPH  (cytosol)
   Genes: 469595.3.peg.1173

22. methylenetetrahydrofolate reductase NADPH2 (METFR)
   5-Methyltetrahydrofolate + NADP+ ⇌ 2 H+ + 5,10-Methylenetetrahydrofolate + NADPH  (cytosol)
   Genes: 469595.3.peg.4577

23. 5-Methyltetrahydrofolate:NAD+ Oxidoreductase / Ec:1.5.1.20 (r0792)
   5-Methyltetrahydrofolate + NAD+ ⇌ 2 H+ + 5,10-Methylenetetrahydrofolate + NADH  (cytosol)
   Genes: 469595.3.peg.4577

24. GTP 7, 8-8, 9-Dihydrolase (r0120), EC 3.5.4.16
   GTP + H2O → Formamidopyrimidine nucleoside triphosphate  (cytosol)
   Genes: 469595.3.peg.597

25. Formamidopyrimidine Nucleoside Triphosphate 7, 8-8, 9-Dihydrolase (r0775), EC 3.5.4.16
   Formamidopyrimidine nucleoside triphosphate + H2O → 2,5-Diaminopyrimidine nucleoside triphosphate + Formate + H+  (cytosol)
   Genes: 469595.3.peg.597

26. GTP 7, 8-8, 9-Dihydrolase (r0777), EC 3.5.4.16
   2,5-Diaminopyrimidine nucleoside triphosphate → 2,5-Diamino-6-(5-triphosphoryl-3,4-trihydroxy-2-oxopentyl)- amino-4-oxopyrimidine  (cytosol)
   Genes: 469595.3.peg.597

27. 2-Amino-4-Hydroxy-6- (Erythro-1, 2, 3-Trihydroxypropyl) Dihydropteridine Triphosphate 7, 8-8, 9-Dihydrolase (r0708), EC 3.5.4.16
   7,8-dihydroneopterin 3-triphosphate(4-) + H2O → 2,5-Diamino-6-(5-triphosphoryl-3,4-trihydroxy-2-oxopentyl)- amino-4-oxopyrimidine  (cytosol)
   Genes: 469595.3.peg.597

Genes: 469595.3.peg.1701, 469595.3.peg.111, 469595.3.peg.238, 469595.3.peg.3590, 469595.3.peg.1024, 469595.3.peg.2101, 469595.3.peg.3358, 469595.3.peg.742, 469595.3.peg.2861, 469595.3.peg.2980, 469595.3.peg.293, 469595.3.peg.2735, 469595.3.peg.142, 469595.3.peg.3457, 469595.3.peg.4577, 469595.3.peg.1173, 469595.3.peg.597